De Novo Triacylglycerol Biosynthesis TG(a-25:0/15:0/17:0) (SMP0103420, PW104460)

Organism: Mus musculus
Category: Metabolic

Summary:
A triglyceride (TG, triacylglycerol, TAG, or triacylglyceride) is an ester derived from glycerol and three fatty acids. Triglycerides are the main constituents of body fat in humans and other animals, as well as vegetable fat. They are also present in the blood to enable the bidirectional transference of adipose fat and blood glucose from the liver, and are a major component of human skin oils (Wikipedia). De novo biosynthesis of triglycerides is also known as the phosphatidic acid pathway, and it is mainly associated with the liver and adipose tissue. All membrane-localized enzymes are coloured dark green in the image. First, dihydroxyacetone phosphate (or glycerone phosphate) from glycolysis is used by the cytosolic enzyme glycerol-3-phosphate dehydrogenase [NAD(+)] to synthesize sn-glycerol 3-phosphate. Second, the mitochondrial outer membrane enzyme glycerol-3-phosphate acyltransferase esterifies an acyl-group to the sn-1 position of sn-glycerol 3-phosphate to form 1-acyl-sn-glycerol 3-phosphate (lysophosphatidic acid or LPA). The next three steps are localized to the endoplasmic reticulum membrane. The enzyme 1-acyl-sn-glycerol-3-phosphate acyltransferase converts LPA into phosphatidic acid (1,2-diacyl-sn-glycerol 3-phosphate) by esterifying an acyl-group to the sn-2 position of the glycerol backbone. Next, magnesium-dependent phosphatidate phosphatase catalyzes the conversion of phosphatidic acid into diacylglycerol. Last, the enzyme diacylglycerol O-acyltransferase synthesizes triacylglycerol from diacylglycerol and a fatty acyl-CoA.

Proteins:
Diacylglycerol O-acyltransferase 1 (Dgat1, Q9Z2A7); Glycerol-3-phosphate acyltransferase 1, mitochondrial (Gpam, Q61586); Phosphatidate phosphatase LPIN1 (Lpin1, Q91ZP3); 1-acyl-sn-glycerol-3-phosphate acyltransferase beta (Agpat2, Q8K3K7); Glycerol-3-phosphate dehydrogenase [NAD(+)], cytoplasmic (Gpd1, P13707)

Metabolites:
Anteisopentacosanoyl-CoA; Coenzyme A; DG(a-25:0/15:0/0:0); Dihydroxyacetone phosphate; Glycerol 3-phosphate; Heptadecanoyl-CoA; Hydrogen Ion; LPA(a-25:0/0:0); NAD; NADH; PA(a-25:0/15:0); Pentadecanoyl-CoA; Phosphate; TG(a-25:0/15:0/17:0); Water

Steps:
1. NADH + Dihydroxyacetone phosphate + Hydrogen Ion => NAD + Glycerol 3-phosphate; enzyme: Glycerol-3-phosphate dehydrogenase [NAD(+)], cytoplasmic (Gpd1)
2. Anteisopentacosanoyl-CoA + Glycerol 3-phosphate => Coenzyme A + LPA(a-25:0/0:0); enzyme: Glycerol-3-phosphate acyltransferase 1, mitochondrial (Gpam)
3. Transport: LPA(a-25:0/0:0) [Mitochondrial Outer Membrane] => LPA(a-25:0/0:0) [Endoplasmic Reticulum Membrane]
4. LPA(a-25:0/0:0) + Pentadecanoyl-CoA => Coenzyme A + PA(a-25:0/15:0); enzyme: 1-acyl-sn-glycerol-3-phosphate acyltransferase beta (Agpat2)
5. PA(a-25:0/15:0) + Water => DG(a-25:0/15:0/0:0) + Phosphate; enzyme: Phosphatidate phosphatase LPIN1 (Lpin1)
6. DG(a-25:0/15:0/0:0) + Heptadecanoyl-CoA => Coenzyme A + TG(a-25:0/15:0/17:0); enzyme: Diacylglycerol O-acyltransferase 1 (Dgat1)

Linked pathways:
Glycolysis via Dihydroxyacetone phosphate